Pyruvate metabolism in Thermus scotoductus DSM 8553
Subsystem of AGORA2 Thermus scotoductus DSM 8553, a genome-scale metabolic model of Thermus scotoductus DSM 8553, version 2.01. It holds 12 reactions and 15 genes.

1. Acetyl-CoA:carbon-dioxide ligase (ADP-forming) (ACCOACL), EC 6.4.1.2
   Acetyl-CoA + Carboxybiotin-carboxyl-carrier protein → Holocarboxylase (biotin covalent bound to Lys residue of apoC) + Malonyl-CoA  (cytosol)
   Genes: (F604_RS0102015 or accD) and (F604_RS0102015 or F604_RS0107915)

2. acylphosphatase (2) (ACYP_2), EC 3.6.1.7
   Acetyl phosphate + H2O → Acetate + H+ + phosphate  (cytosol)
   Genes: F604_RS0109225

3. 2-Oxogluterate synthase (AKGS), EC 1.2.4.2, 1.8.1.4, 2.3.1.61
   CO2 + NADH + Succinyl-CoA → 2-Oxoglutarate + CoA + NAD+  (cytosol)
   Genes: F604_RS0109955 or lpdA or odhB

4. alcohol dehydrogenase (glycerol) (ALCD19), EC 1.1.1.1
   D-Glyceraldehyde + H+ + NADH ⇌ Glycerol + NAD+  (cytosol)
   Genes: F604_RS0102595 or adhP

5. Hydroxyacylglutathione Hydrolase (GLYOX), EC 3.1.2.6
   H2O + (R)-S-lactoylglutathionate(1-) → Reduced glutathione + H+ + D-lactate  (cytosol)
   Genes: F604_RS0109045

6. Lactaldehyde Dehydrogenase (LCADi), EC 1.2.1.22
   H2O + (S)-lactaldehyde + NAD+ → 2 H+ + L-lactate + NADH  (cytosol)
   Genes: F604_RS0101835

7. L-Lactate dehydrogenase, irreversible (L_LACD)
   2 Ferricytochrome c + L-lactate → 2 Ferrocytochrome C + 2 H+ + Pyruvate  (cytosol)
   Genes: F604_RS0104065

8. Pyruvate-flavodoxin oxidoreductase (EC 1.2.7.-) (POR4), EC 1.2.7.1
   Acetyl-CoA + CO2 + Reduced ferredoxin ⇌ CoA + Oxidized ferredoxin + H+ + Pyruvate  (cytosol)
   Genes: F604_RS0101995

9. L-Lactate dehydrogenase (ubiquinone) (L_LACD2), EC 1.1.2.3
   L-lactate + Ubiquinone-8 → Pyruvate + Ubiquinol-8  (cytosol)
   Genes: F604_RS0104065

10. L-Lactate dehydrogenase (menaquinone) (L_LACD3), EC 1.1.2.3
   L-lactate + Menaquinone 8 → Menaquinol 8 + Pyruvate  (cytosol)
   Genes: F604_RS0104065

11. Methylglyoxal Synthase (MGSA), EC 4.2.3.3
   Dihydroxyacetone phosphate → methylglyoxal + phosphate  (cytosol)
   Genes: mgsA

12. phosphoenolpyruvate carboxylase, reversible (PPCr), EC 4.1.1.31
   H+ + Oxaloacetate + phosphate ⇌ CO2 + H2O + Phosphoenolpyruvate  (cytosol)
   Genes: F604_RS0101600

Genes: F604_RS0102015, accD, F604_RS0107915, F604_RS0109225, F604_RS0109955, lpdA, odhB, F604_RS0102595, adhP, F604_RS0109045, F604_RS0101835, F604_RS0104065, mgsA, F604_RS0101995, F604_RS0101600